NAD de novo biosynthesis II (from tryptophan) in an organism or community that the file does not name
Subsystem of Generated from BioCyc Pathway/Genome Database (streppneumo/isp), a genome-scale metabolic model of an organism or community that the file does not name. It holds 4 reactions.
The model file names no subsystems; reactions are grouped by the subsystem or pathway that their identifiers have in BiGG, VMH, KEGG or MetaCyc, so a group may be only a fragment of its pathway.

reaction | equation | compartment | EC | gene rule | PMID
RXN-5721: rxn02989 | aminocarboxymuconate semialdehyde: C7H6NO5 => quinolinate: C7H3NO4 + H2O: H2O + H+: H | CCO-CYTOSOL | - | - | -
NICONUCADENYLYLTRAN-RXN: ATP:nicotinamide-nucleotide adenylyltransferase | beta-nicotinate D-ribonucleotide: C11H12NO9P + ATP: C10H12N5O13P3 + H+: H => nicotinate adenine dinucleotide: C21H24N6O15P2 + diphosphate: HO7P2 | CCO-CYTOSOL | - | - | -
NAD-SYNTH-GLN-RXN: Deamido-NAD+:L-glutamine amido-ligase (AMP-forming) | ATP: C10H12N5O13P3 + nicotinate adenine dinucleotide: C21H24N6O15P2 + L-glutamine: C5H10N2O3 + H2O: H2O => H+: H + L-glutamate: C5H8NO4 + AMP: C10H12N5O7P + diphosphate: HO7P2 + NAD+: C21H26N7O14P2 | CCO-CYTOSOL | - | - | -
QUINOPRIBOTRANS-RXN: Nicotinate-nucleotide:pyrophosphate phosphoribosyltransferase | 5-phospho-alpha-D-ribose 1-diphosphate: C5H8O14P3 + quinolinate: C7H3NO4 + 2 H+: H => beta-nicotinate D-ribonucleotide: C11H12NO9P + diphosphate: HO7P2 + CO2: CO2 | CCO-CYTOSOL | - | - | -